Pathway: Metabolic pathways - Panthera uncia (snow leopard) (part 1 of 14)
KEGG pathway puc01100
Organism: Panthera uncia (snow leopard) (Eukaryotes > Animals > Mammals > Carnivora)
Projected from a reference pathway through KEGG orthologs, so not all of it need apply to this organism.
Class: Pathway map

[Fatty acid biosynthesis, elongation (module M00083, complete in this genome)]
1. Acetyl-[acyl-carrier protein] + Malonyl-[acyl-carrier protein] <=> Acetoacetyl-[acp]. Acetyl-[acyl-carrier protein] + Malonyl-[acyl-carrier protein] <=> Acetoacetyl-[acp] + CO2 + Acyl-carrier protein (R04355, EC 2.3.1.179, 2.3.1.85). Catalysed by fatty acid synthase, animal type: FASN (125926220); 3-oxoacyl-[acyl-carrier-protein] synthase II: OXSM (125921371).
2. Acetoacetyl-[acp] <=> (3R)-3-Hydroxybutanoyl-[acyl-carrier protein]. (3R)-3-Hydroxybutanoyl-[acyl-carrier protein] + NADP+ <=> Acetoacetyl-[acp] + NADPH + H+ (R04533, EC 2.3.1.85, 1.1.1.-). Catalysed by fatty acid synthase, animal type: FASN; carbonyl reductase 4 / 3-oxoacyl-[acyl-carrier protein] reductase beta subunit: CBR4 (125923192).
3. (3R)-3-Hydroxybutanoyl-[acyl-carrier protein] <=> But-2-enoyl-[acyl-carrier protein]. (3R)-3-Hydroxybutanoyl-[acyl-carrier protein] <=> But-2-enoyl-[acyl-carrier protein] + H2O (R04428, EC 2.3.1.85, 4.2.1.-). Catalysed by fatty acid synthase, animal type: FASN; 3-hydroxyacyl-thioester dehydratase, animal type: HTD2 (125929522).
4. But-2-enoyl-[acyl-carrier protein] <=> Butyryl-[acp]. Butyryl-[acp] + NADP+ <=> But-2-enoyl-[acyl-carrier protein] + NADPH + H+ (R04430, EC 2.3.1.85, 1.3.1.-). Catalysed by fatty acid synthase, animal type: FASN; mitochondrial enoyl-[acyl-carrier protein] reductase / trans-2-enoyl-CoA reductase: MECR (125912865).
5. Butyryl-[acp] + Malonyl-[acyl-carrier protein] <=> 3-Oxohexanoyl-[acp]. Butyryl-[acp] + Malonyl-[acyl-carrier protein] <=> 3-Oxohexanoyl-[acp] + CO2 + Acyl-carrier protein (R04952, EC 2.3.1.179, 2.3.1.85). Catalysed by fatty acid synthase, animal type: FASN; 3-oxoacyl-[acyl-carrier-protein] synthase II: OXSM.
6. 3-Oxohexanoyl-[acp] <=> (3R)-3-Hydroxyhexanoyl-[acyl-carrier protein]. (3R)-3-Hydroxyhexanoyl-[acyl-carrier protein] + NADP+ <=> 3-Oxohexanoyl-[acp] + NADPH + H+ (R04953, EC 2.3.1.85, 1.1.1.-). Catalysed by fatty acid synthase, animal type: FASN; carbonyl reductase 4 / 3-oxoacyl-[acyl-carrier protein] reductase beta subunit: CBR4.
7. (3R)-3-Hydroxyhexanoyl-[acyl-carrier protein] <=> trans-Hex-2-enoyl-[acp]. (3R)-3-Hydroxyhexanoyl-[acyl-carrier protein] <=> trans-Hex-2-enoyl-[acp] + H2O (R04954, EC 2.3.1.85, 4.2.1.-). Catalysed by fatty acid synthase, animal type: FASN; 3-hydroxyacyl-thioester dehydratase, animal type: HTD2.
8. trans-Hex-2-enoyl-[acp] <=> Hexanoyl-[acp]. Hexanoyl-[acp] + NADP+ <=> trans-Hex-2-enoyl-[acp] + NADPH + H+ (R04956, EC 2.3.1.85, 1.3.1.-). Catalysed by fatty acid synthase, animal type: FASN; mitochondrial enoyl-[acyl-carrier protein] reductase / trans-2-enoyl-CoA reductase: MECR.
9. Hexanoyl-[acp] + Malonyl-[acyl-carrier protein] <=> 3-Oxooctanoyl-[acp]. Hexanoyl-[acp] + Malonyl-[acyl-carrier protein] <=> 3-Oxooctanoyl-[acp] + CO2 + Acyl-carrier protein (R04957, EC 2.3.1.179, 2.3.1.85). Catalysed by fatty acid synthase, animal type: FASN; 3-oxoacyl-[acyl-carrier-protein] synthase II: OXSM.
10. 3-Oxooctanoyl-[acp] <=> (3R)-3-Hydroxyoctanoyl-[acyl-carrier protein]. (3R)-3-Hydroxyoctanoyl-[acyl-carrier protein] + NADP+ <=> 3-Oxooctanoyl-[acp] + NADPH + H+ (R04536, EC 2.3.1.85, 1.1.1.-). Catalysed by fatty acid synthase, animal type: FASN; carbonyl reductase 4 / 3-oxoacyl-[acyl-carrier protein] reductase beta subunit: CBR4.
11. (3R)-3-Hydroxyoctanoyl-[acyl-carrier protein] <=> trans-Oct-2-enoyl-[acp]. (3R)-3-Hydroxyoctanoyl-[acyl-carrier protein] <=> trans-Oct-2-enoyl-[acp] + H2O (R04537, EC 2.3.1.85, 4.2.1.-). Catalysed by fatty acid synthase, animal type: FASN; 3-hydroxyacyl-thioester dehydratase, animal type: HTD2.
12. trans-Oct-2-enoyl-[acp] <=> Octanoyl-[acp]. Octanoyl-[acp] + NADP+ <=> trans-Oct-2-enoyl-[acp] + NADPH + H+ (R04959, EC 2.3.1.85, 1.3.1.-). Catalysed by fatty acid synthase, animal type: FASN; mitochondrial enoyl-[acyl-carrier protein] reductase / trans-2-enoyl-CoA reductase: MECR.
13. Octanoyl-[acp] + Malonyl-[acyl-carrier protein] <=> 3-Oxodecanoyl-[acp]. Octanoyl-[acp] + Malonyl-[acyl-carrier protein] <=> 3-Oxodecanoyl-[acp] + CO2 + Acyl-carrier protein (R04960, EC 2.3.1.179, 2.3.1.85). Catalysed by fatty acid synthase, animal type: FASN; 3-oxoacyl-[acyl-carrier-protein] synthase II: OXSM.
14. 3-Oxodecanoyl-[acp] <=> (3R)-3-Hydroxydecanoyl-[acyl-carrier protein]. (3R)-3-Hydroxydecanoyl-[acyl-carrier protein] + NADP+ <=> 3-Oxodecanoyl-[acp] + NADPH (R04534, EC 2.3.1.85, 1.1.1.-). Catalysed by fatty acid synthase, animal type: FASN; carbonyl reductase 4 / 3-oxoacyl-[acyl-carrier protein] reductase beta subunit: CBR4.
15. (3R)-3-Hydroxydecanoyl-[acyl-carrier protein] <=> trans-Dec-2-enoyl-[acp]. (3R)-3-Hydroxydecanoyl-[acyl-carrier protein] <=> trans-Dec-2-enoyl-[acp] + H2O (R04535, EC 2.3.1.85, 4.2.1.-). Catalysed by fatty acid synthase, animal type: FASN; 3-hydroxyacyl-thioester dehydratase, animal type: HTD2.
16. trans-Dec-2-enoyl-[acp] <=> Decanoyl-[acp]. Decanoyl-[acp] + NADP+ <=> trans-Dec-2-enoyl-[acp] + NADPH + H+ (R04962, EC 2.3.1.85, 1.3.1.-). Catalysed by fatty acid synthase, animal type: FASN; mitochondrial enoyl-[acyl-carrier protein] reductase / trans-2-enoyl-CoA reductase: MECR.
17. Decanoyl-[acp] + Malonyl-[acyl-carrier protein] <=> 3-Oxododecanoyl-[acp]. Decanoyl-[acp] + Malonyl-[acyl-carrier protein] <=> 3-Oxododecanoyl-[acp] + CO2 + Acyl-carrier protein (R04963, EC 2.3.1.179, 2.3.1.85). Catalysed by fatty acid synthase, animal type: FASN; 3-oxoacyl-[acyl-carrier-protein] synthase II: OXSM.
18. 3-Oxododecanoyl-[acp] <=> (3R)-3-Hydroxydodecanoyl-[acyl-carrier protein]. (3R)-3-Hydroxydodecanoyl-[acyl-carrier protein] + NADP+ <=> 3-Oxododecanoyl-[acp] + NADPH + H+ (R04964, EC 2.3.1.85, 1.1.1.-). Catalysed by fatty acid synthase, animal type: FASN; carbonyl reductase 4 / 3-oxoacyl-[acyl-carrier protein] reductase beta subunit: CBR4.
19. (3R)-3-Hydroxydodecanoyl-[acyl-carrier protein] <=> trans-Dodec-2-enoyl-[acp]. (3R)-3-Hydroxydodecanoyl-[acyl-carrier protein] <=> trans-Dodec-2-enoyl-[acp] + H2O (R04965, EC 2.3.1.85, 4.2.1.-). Catalysed by fatty acid synthase, animal type: FASN; 3-hydroxyacyl-thioester dehydratase, animal type: HTD2.
20. trans-Dodec-2-enoyl-[acp] <=> Dodecanoyl-[acyl-carrier protein]. Dodecanoyl-[acyl-carrier protein] + NADP+ <=> trans-Dodec-2-enoyl-[acp] + NADPH + H+ (R04725, EC 2.3.1.85, 1.3.1.-). Catalysed by fatty acid synthase, animal type: FASN; mitochondrial enoyl-[acyl-carrier protein] reductase / trans-2-enoyl-CoA reductase: MECR.
21. Dodecanoyl-[acyl-carrier protein] + Malonyl-[acyl-carrier protein] <=> 3-Oxotetradecanoyl-[acp]. Dodecanoyl-[acyl-carrier protein] + Malonyl-[acyl-carrier protein] <=> 3-Oxotetradecanoyl-[acp] + CO2 + Acyl-carrier protein (R04726, EC 2.3.1.179, 2.3.1.85). Catalysed by fatty acid synthase, animal type: FASN; 3-oxoacyl-[acyl-carrier-protein] synthase II: OXSM.
22. 3-Oxotetradecanoyl-[acp] <=> (3R)-3-Hydroxytetradecanoyl-[acyl-carrier protein]. (3R)-3-Hydroxytetradecanoyl-[acyl-carrier protein] + NADP+ <=> 3-Oxotetradecanoyl-[acp] + NADPH + H+ (R04566, EC 2.3.1.85, 1.1.1.-). Catalysed by fatty acid synthase, animal type: FASN; carbonyl reductase 4 / 3-oxoacyl-[acyl-carrier protein] reductase beta subunit: CBR4.
23. (3R)-3-Hydroxytetradecanoyl-[acyl-carrier protein] <=> trans-Tetradec-2-enoyl-[acp]. (3R)-3-Hydroxytetradecanoyl-[acyl-carrier protein] <=> trans-Tetradec-2-enoyl-[acp] + H2O (R04568, EC 2.3.1.85, 4.2.1.-). Catalysed by fatty acid synthase, animal type: FASN; 3-hydroxyacyl-thioester dehydratase, animal type: HTD2.
24. trans-Tetradec-2-enoyl-[acp] <=> Tetradecanoyl-[acp]. Tetradecanoyl-[acp] + NADP+ <=> trans-Tetradec-2-enoyl-[acp] + NADPH + H+ (R04967, EC 2.3.1.85, 1.3.1.-). Catalysed by fatty acid synthase, animal type: FASN; mitochondrial enoyl-[acyl-carrier protein] reductase / trans-2-enoyl-CoA reductase: MECR.
25. Tetradecanoyl-[acp] + Malonyl-[acyl-carrier protein] <=> 3-Oxohexadecanoyl-[acp]. Tetradecanoyl-[acp] + Malonyl-[acyl-carrier protein] <=> 3-Oxohexadecanoyl-[acp] + CO2 + Acyl-carrier protein (R04968, EC 2.3.1.179, 2.3.1.85). Catalysed by fatty acid synthase, animal type: FASN; 3-oxoacyl-[acyl-carrier-protein] synthase II: OXSM.
26. 3-Oxohexadecanoyl-[acp] <=> (3R)-3-Hydroxypalmitoyl-[acyl-carrier protein]. (3R)-3-Hydroxypalmitoyl-[acyl-carrier protein] + NADP+ <=> 3-Oxohexadecanoyl-[acp] + NADPH + H+ (R04543, EC 2.3.1.85, 1.1.1.-). Catalysed by fatty acid synthase, animal type: FASN; carbonyl reductase 4 / 3-oxoacyl-[acyl-carrier protein] reductase beta subunit: CBR4.
27. (3R)-3-Hydroxypalmitoyl-[acyl-carrier protein] <=> trans-Hexadec-2-enoyl-[acp]. (3R)-3-Hydroxypalmitoyl-[acyl-carrier protein] <=> trans-Hexadec-2-enoyl-[acp] + H2O (R04544, EC 2.3.1.85, 4.2.1.-). Catalysed by fatty acid synthase, animal type: FASN; 3-hydroxyacyl-thioester dehydratase, animal type: HTD2.
28. trans-Hexadec-2-enoyl-[acp] <=> Hexadecanoyl-[acp]. Hexadecanoyl-[acp] + NADP+ <=> trans-Hexadec-2-enoyl-[acp] + NADPH + H+ (R04970, EC 2.3.1.85, 1.3.1.-). Catalysed by fatty acid synthase, animal type: FASN; mitochondrial enoyl-[acyl-carrier protein] reductase / trans-2-enoyl-CoA reductase: MECR.

[beta-Oxidation (module M00087, complete in this genome)]
1. Palmitoyl-CoA <=> trans-Hexadec-2-enoyl-CoA. Palmitoyl-CoA + FAD <=> trans-Hexadec-2-enoyl-CoA + FADH2 (R01279, EC 1.3.3.6, 1.3.8.7, 1.3.8.8, 1.3.8.9). Catalysed by acyl-CoA oxidase: ACOX3 (125922586), ACOX1 (125926346); acyl-CoA dehydrogenase: ACADM (125912494); long-chain-acyl-CoA dehydrogenase: ACADL (125911236); very long chain acyl-CoA dehydrogenase: ACADVL (125927068).
2. trans-Hexadec-2-enoyl-CoA <=> (S)-3-Hydroxyhexadecanoyl-CoA. (S)-3-Hydroxyhexadecanoyl-CoA <=> trans-Hexadec-2-enoyl-CoA + H2O (R04738, EC 4.2.1.17). Catalysed by enoyl-CoA hydratase: ECHS1 (125933076); enoyl-CoA hydratase / 3-hydroxyacyl-CoA dehydrogenase / 3,2-trans-enoyl-CoA isomerase: EHHADH (125921106); enoyl-CoA hydratase / long-chain 3-hydroxyacyl-CoA dehydrogenase: HADHA (125937320).
3. (S)-3-Hydroxyhexadecanoyl-CoA <=> 3-Oxopalmitoyl-CoA. (S)-3-Hydroxyhexadecanoyl-CoA + NAD+ <=> 3-Oxopalmitoyl-CoA + NADH + H+ (R04737, EC 1.1.1.211, 1.1.1.35). Catalysed by 3-hydroxyacyl-CoA dehydrogenase: HADH (125923003); enoyl-CoA hydratase / 3-hydroxyacyl-CoA dehydrogenase / 3,2-trans-enoyl-CoA isomerase: EHHADH; enoyl-CoA hydratase / long-chain 3-hydroxyacyl-CoA dehydrogenase: HADHA.
4. 3-Oxopalmitoyl-CoA <=> Tetradecanoyl-CoA + Acetyl-CoA. Tetradecanoyl-CoA + Acetyl-CoA <=> CoA + 3-Oxopalmitoyl-CoA (R03991, EC 2.3.1.16). Catalysed by acetyl-CoA acyltransferase 2: ACAA2 (125914608); acetyl-CoA acyltransferase: 125937109, HADHB (125937323); acetyl-CoA acyltransferase 1: ACAA1 (125921432).
5. Tetradecanoyl-CoA <=> trans-Tetradec-2-enoyl-CoA. Tetradecanoyl-CoA + FAD <=> trans-Tetradec-2-enoyl-CoA + FADH2 (R03990, EC 1.3.3.6, 1.3.8.7, 1.3.8.8, 1.3.8.9). Catalysed by acyl-CoA oxidase: ACOX3, ACOX1; acyl-CoA dehydrogenase: ACADM; long-chain-acyl-CoA dehydrogenase: ACADL; very long chain acyl-CoA dehydrogenase: ACADVL.
6. trans-Tetradec-2-enoyl-CoA <=> (S)-3-Hydroxytetradecanoyl-CoA. (S)-3-Hydroxytetradecanoyl-CoA <=> trans-Tetradec-2-enoyl-CoA + H2O (R04740, EC 4.2.1.17). Catalysed by enoyl-CoA hydratase: ECHS1; enoyl-CoA hydratase / 3-hydroxyacyl-CoA dehydrogenase / 3,2-trans-enoyl-CoA isomerase: EHHADH; enoyl-CoA hydratase / long-chain 3-hydroxyacyl-CoA dehydrogenase: HADHA.
7. (S)-3-Hydroxytetradecanoyl-CoA <=> 3-Oxotetradecanoyl-CoA. (S)-3-Hydroxytetradecanoyl-CoA + NAD+ <=> 3-Oxotetradecanoyl-CoA + NADH (R04739, EC 1.1.1.211, 1.1.1.35). Catalysed by 3-hydroxyacyl-CoA dehydrogenase: HADH; enoyl-CoA hydratase / 3-hydroxyacyl-CoA dehydrogenase / 3,2-trans-enoyl-CoA isomerase: EHHADH; enoyl-CoA hydratase / long-chain 3-hydroxyacyl-CoA dehydrogenase: HADHA.
8. 3-Oxotetradecanoyl-CoA <=> Lauroyl-CoA + Acetyl-CoA. Lauroyl-CoA + Acetyl-CoA <=> CoA + 3-Oxotetradecanoyl-CoA (R03858, EC 2.3.1.16). Catalysed by acetyl-CoA acyltransferase 2: ACAA2; acetyl-CoA acyltransferase: 125937109, HADHB; acetyl-CoA acyltransferase 1: ACAA1.
9. Lauroyl-CoA <=> 2-trans-Dodecenoyl-CoA. Lauroyl-CoA + FAD <=> 2-trans-Dodecenoyl-CoA + FADH2 (R03857, EC 1.3.3.6, 1.3.8.7, 1.3.8.8). Catalysed by acyl-CoA oxidase: ACOX3, ACOX1; acyl-CoA dehydrogenase: ACADM; long-chain-acyl-CoA dehydrogenase: ACADL.
10. 2-trans-Dodecenoyl-CoA <=> (S)-3-Hydroxydodecanoyl-CoA. (S)-3-Hydroxydodecanoyl-CoA <=> 2-trans-Dodecenoyl-CoA + H2O (R04170, EC 4.2.1.17). Catalysed by enoyl-CoA hydratase: ECHS1; enoyl-CoA hydratase / 3-hydroxyacyl-CoA dehydrogenase / 3,2-trans-enoyl-CoA isomerase: EHHADH; enoyl-CoA hydratase / long-chain 3-hydroxyacyl-CoA dehydrogenase: HADHA.
11. (S)-3-Hydroxydodecanoyl-CoA <=> 3-Oxododecanoyl-CoA. (S)-3-Hydroxydodecanoyl-CoA + NAD+ <=> 3-Oxododecanoyl-CoA + NADH + H+ (R04741, EC 1.1.1.211, 1.1.1.35). Catalysed by 3-hydroxyacyl-CoA dehydrogenase: HADH; enoyl-CoA hydratase / 3-hydroxyacyl-CoA dehydrogenase / 3,2-trans-enoyl-CoA isomerase: EHHADH; enoyl-CoA hydratase / long-chain 3-hydroxyacyl-CoA dehydrogenase: HADHA.
12. 3-Oxododecanoyl-CoA <=> Decanoyl-CoA + Acetyl-CoA. Decanoyl-CoA + Acetyl-CoA <=> CoA + 3-Oxododecanoyl-CoA (R04742, EC 2.3.1.16). Catalysed by acetyl-CoA acyltransferase 2: ACAA2; acetyl-CoA acyltransferase: 125937109, HADHB; acetyl-CoA acyltransferase 1: ACAA1.
13. Decanoyl-CoA <=> trans-Dec-2-enoyl-CoA. Decanoyl-CoA + FAD <=> trans-Dec-2-enoyl-CoA + FADH2 (R04754, EC 1.3.3.6, 1.3.8.7, 1.3.8.8). Catalysed by acyl-CoA oxidase: ACOX3, ACOX1; acyl-CoA dehydrogenase: ACADM; long-chain-acyl-CoA dehydrogenase: ACADL.
14. trans-Dec-2-enoyl-CoA <=> (S)-Hydroxydecanoyl-CoA. (S)-Hydroxydecanoyl-CoA <=> trans-Dec-2-enoyl-CoA + H2O (R04744, EC 4.2.1.17). Catalysed by enoyl-CoA hydratase: ECHS1; enoyl-CoA hydratase / 3-hydroxyacyl-CoA dehydrogenase / 3,2-trans-enoyl-CoA isomerase: EHHADH; enoyl-CoA hydratase / long-chain 3-hydroxyacyl-CoA dehydrogenase: HADHA.
15. (S)-Hydroxydecanoyl-CoA <=> 3-Oxodecanoyl-CoA. (S)-Hydroxydecanoyl-CoA + NAD+ <=> 3-Oxodecanoyl-CoA + NADH + H+ (R04743, EC 1.1.1.211, 1.1.1.35). Catalysed by 3-hydroxyacyl-CoA dehydrogenase: HADH; enoyl-CoA hydratase / 3-hydroxyacyl-CoA dehydrogenase / 3,2-trans-enoyl-CoA isomerase: EHHADH; enoyl-CoA hydratase / long-chain 3-hydroxyacyl-CoA dehydrogenase: HADHA.
16. 3-Oxodecanoyl-CoA <=> Octanoyl-CoA + Acetyl-CoA. Octanoyl-CoA + Acetyl-CoA <=> CoA + 3-Oxodecanoyl-CoA (R03778, EC 2.3.1.16). Catalysed by acetyl-CoA acyltransferase 2: ACAA2; acetyl-CoA acyltransferase: 125937109, HADHB; acetyl-CoA acyltransferase 1: ACAA1.
17. Octanoyl-CoA <=> trans-Oct-2-enoyl-CoA. Octanoyl-CoA + FAD <=> trans-Oct-2-enoyl-CoA + FADH2 (R03777, EC 1.3.3.6, 1.3.8.7, 1.3.8.8). Catalysed by acyl-CoA oxidase: ACOX3, ACOX1; acyl-CoA dehydrogenase: ACADM; long-chain-acyl-CoA dehydrogenase: ACADL.
18. trans-Oct-2-enoyl-CoA <=> (S)-3-Hydroxyoctanoyl-CoA. (S)-3-Hydroxyoctanoyl-CoA <=> trans-Oct-2-enoyl-CoA + H2O (R04746, EC 4.2.1.17). Catalysed by enoyl-CoA hydratase: ECHS1; enoyl-CoA hydratase / 3-hydroxyacyl-CoA dehydrogenase / 3,2-trans-enoyl-CoA isomerase: EHHADH; enoyl-CoA hydratase / long-chain 3-hydroxyacyl-CoA dehydrogenase: HADHA.
19. (S)-3-Hydroxyoctanoyl-CoA <=> 3-Oxooctanoyl-CoA. (S)-3-Hydroxyoctanoyl-CoA + NAD+ <=> 3-Oxooctanoyl-CoA + NADH + H+ (R04745, EC 1.1.1.211, 1.1.1.35). Catalysed by 3-hydroxyacyl-CoA dehydrogenase: HADH; enoyl-CoA hydratase / 3-hydroxyacyl-CoA dehydrogenase / 3,2-trans-enoyl-CoA isomerase: EHHADH; enoyl-CoA hydratase / long-chain 3-hydroxyacyl-CoA dehydrogenase: HADHA.
20. 3-Oxooctanoyl-CoA <=> Hexanoyl-CoA + Acetyl-CoA. Hexanoyl-CoA + Acetyl-CoA <=> CoA + 3-Oxooctanoyl-CoA (R04747, EC 2.3.1.16). Catalysed by acetyl-CoA acyltransferase 2: ACAA2; acetyl-CoA acyltransferase: 125937109, HADHB; acetyl-CoA acyltransferase 1: ACAA1.
21. Hexanoyl-CoA <=> trans-Hex-2-enoyl-CoA. Hexanoyl-CoA + FAD <=> trans-Hex-2-enoyl-CoA + FADH2 (R04751, EC 1.3.3.6, 1.3.8.1, 1.3.8.5, 1.3.8.7, 1.3.8.8). Catalysed by acyl-CoA oxidase: ACOX3, ACOX1; butyryl-CoA dehydrogenase: ACADS (125914079); acyl-CoA dehydrogenase: ACADM; long-chain-acyl-CoA dehydrogenase: ACADL; short-chain 2-methylacyl-CoA dehydrogenase: ACADSB (125933474).
22. trans-Hex-2-enoyl-CoA <=> (S)-Hydroxyhexanoyl-CoA. (S)-Hydroxyhexanoyl-CoA <=> trans-Hex-2-enoyl-CoA + H2O (R04749, EC 4.2.1.17). Catalysed by enoyl-CoA hydratase: ECHS1; enoyl-CoA hydratase / 3-hydroxyacyl-CoA dehydrogenase / 3,2-trans-enoyl-CoA isomerase: EHHADH; enoyl-CoA hydratase / long-chain 3-hydroxyacyl-CoA dehydrogenase: HADHA.
23. (S)-Hydroxyhexanoyl-CoA <=> 3-Oxohexanoyl-CoA. (S)-Hydroxyhexanoyl-CoA + NAD+ <=> 3-Oxohexanoyl-CoA + NADH + H+ (R04748, EC 1.1.1.211, 1.1.1.35). Catalysed by 3-hydroxyacyl-CoA dehydrogenase: HADH; enoyl-CoA hydratase / 3-hydroxyacyl-CoA dehydrogenase / 3,2-trans-enoyl-CoA isomerase: EHHADH; enoyl-CoA hydratase / long-chain 3-hydroxyacyl-CoA dehydrogenase: HADHA.
24. 3-Oxohexanoyl-CoA <=> Butanoyl-CoA + Acetyl-CoA. Acetyl-CoA + Butanoyl-CoA <=> CoA + 3-Oxohexanoyl-CoA (R01177, EC 2.3.1.16, 2.3.1.9). Catalysed by acetyl-CoA C-acetyltransferase: ACAT1 (125910288), ACAT2 (125939023); acetyl-CoA acyltransferase 2: ACAA2; acetyl-CoA acyltransferase: 125937109, HADHB; acetyl-CoA acyltransferase 1: ACAA1.
25. Butanoyl-CoA <=> Crotonoyl-CoA. Butanoyl-CoA + FAD <=> FADH2 + Crotonoyl-CoA (R01175, EC 1.3.3.6, 1.3.8.1, 1.3.8.7). Catalysed by acyl-CoA oxidase: ACOX3, ACOX1; butyryl-CoA dehydrogenase: ACADS; acyl-CoA dehydrogenase: ACADM; short-chain 2-methylacyl-CoA dehydrogenase: ACADSB.
26. Crotonoyl-CoA <=> (S)-3-Hydroxybutanoyl-CoA. (S)-3-Hydroxybutanoyl-CoA <=> Crotonoyl-CoA + H2O (R03026, EC 4.2.1.17). Catalysed by enoyl-CoA hydratase: ECHS1; enoyl-CoA hydratase / 3-hydroxyacyl-CoA dehydrogenase / 3,2-trans-enoyl-CoA isomerase: EHHADH; enoyl-CoA hydratase / long-chain 3-hydroxyacyl-CoA dehydrogenase: HADHA.
27. (S)-3-Hydroxybutanoyl-CoA <=> Acetoacetyl-CoA. (S)-3-Hydroxybutanoyl-CoA + NAD+ <=> Acetoacetyl-CoA + NADH + H+ (R01975, EC 1.1.1.35). Catalysed by 3-hydroxyacyl-CoA dehydrogenase: HADH; enoyl-CoA hydratase / 3-hydroxyacyl-CoA dehydrogenase / 3,2-trans-enoyl-CoA isomerase: EHHADH.
28. Acetoacetyl-CoA <=> Acetyl-CoA. 2 Acetyl-CoA <=> CoA + Acetoacetyl-CoA (R00238, EC 2.3.1.16, 2.3.1.9). Catalysed by acetyl-CoA C-acetyltransferase: ACAT1, ACAT2; acetyl-CoA acyltransferase 2: ACAA2; acetyl-CoA acyltransferase: 125937109, HADHB; acetyl-CoA acyltransferase 1: ACAA1.

[Fatty acid elongation in mitochondria (module M00085, complete in this genome)]
1. Acyl-CoA + Acetyl-CoA => 3-Oxoacyl-CoA. Acyl-CoA + Acetyl-CoA <=> CoA + 3-Oxoacyl-CoA (R00391, EC 2.3.1.16). Catalysed by acetyl-CoA acyltransferase 2: ACAA2; acetyl-CoA acyltransferase: 125937109, HADHB.
2. 3-Oxoacyl-CoA => (3S)-3-Hydroxyacyl-CoA. (3S)-3-Hydroxyacyl-CoA + NAD+ <=> 3-Oxoacyl-CoA + NADH + H+ (R01778, EC 1.1.1.211, 1.1.1.35). Catalysed by 3-hydroxyacyl-CoA dehydrogenase: HADH; enoyl-CoA hydratase / long-chain 3-hydroxyacyl-CoA dehydrogenase: HADHA.
3. (3S)-3-Hydroxyacyl-CoA => trans-2,3-Dehydroacyl-CoA. (3S)-3-Hydroxyacyl-CoA <=> trans-2,3-Dehydroacyl-CoA + H2O (R02685, EC 4.2.1.17). Catalysed by enoyl-CoA hydratase: ECHS1; enoyl-CoA hydratase / long-chain 3-hydroxyacyl-CoA dehydrogenase: HADHA.
4. trans-2,3-Dehydroacyl-CoA => Acyl-CoA. Acyl-CoA + NADP+ <=> trans-2,3-Dehydroacyl-CoA + NADPH + H+ (R07162, EC 1.3.1.38). Catalysed by mitochondrial enoyl-[acyl-carrier protein] reductase / trans-2-enoyl-CoA reductase: MECR.
5. From the substrate of step 1: Butanoyl-CoA + Acetyl-CoA <=> 3-Oxohexanoyl-CoA. Reaction R01177 (ACAT1, ACAT2, ACAA2, 125937109, HADHB, ACAA1), as in step 24 of module M00087.
6. 3-Oxohexanoyl-CoA <=> (S)-Hydroxyhexanoyl-CoA. Reaction R04748 (HADH, EHHADH, HADHA), as in step 23 of module M00087.
7. (S)-Hydroxyhexanoyl-CoA <=> trans-Hex-2-enoyl-CoA. Reaction R04749 (ECHS1, EHHADH, HADHA), as in step 22 of module M00087.
8. trans-Hex-2-enoyl-CoA <=> Hexanoyl-CoA. trans-Hex-2-enoyl-CoA + NADPH + H+ <=> Hexanoyl-CoA + NADP+ (R06985, EC 1.3.1.38). Catalysed by mitochondrial enoyl-[acyl-carrier protein] reductase / trans-2-enoyl-CoA reductase: MECR.
9. Hexanoyl-CoA + Acetyl-CoA <=> 3-Oxooctanoyl-CoA. Reaction R04747 (ACAA2, 125937109, HADHB, ACAA1), as in step 20 of module M00087.
10. 3-Oxooctanoyl-CoA <=> (S)-3-Hydroxyoctanoyl-CoA. Reaction R04745 (HADH, EHHADH, HADHA), as in step 19 of module M00087.
11. (S)-3-Hydroxyoctanoyl-CoA <=> trans-Oct-2-enoyl-CoA. Reaction R04746 (ECHS1, EHHADH, HADHA), as in step 18 of module M00087.
12. trans-Oct-2-enoyl-CoA <=> Octanoyl-CoA. Octanoyl-CoA + NADP+ <=> trans-Oct-2-enoyl-CoA + NADPH + H+ (R03776, EC 1.3.1.38). Catalysed by mitochondrial enoyl-[acyl-carrier protein] reductase / trans-2-enoyl-CoA reductase: MECR.
13. Octanoyl-CoA + Acetyl-CoA <=> 3-Oxodecanoyl-CoA. Reaction R03778 (ACAA2, 125937109, HADHB, ACAA1), as in step 16 of module M00087.
14. 3-Oxodecanoyl-CoA <=> (S)-Hydroxydecanoyl-CoA. Reaction R04743 (HADH, EHHADH, HADHA), as in step 15 of module M00087.
15. (S)-Hydroxydecanoyl-CoA <=> trans-Dec-2-enoyl-CoA. Reaction R04744 (ECHS1, EHHADH, HADHA), as in step 14 of module M00087.
16. trans-Dec-2-enoyl-CoA <=> Decanoyl-CoA. Decanoyl-CoA + NADP+ <=> trans-Dec-2-enoyl-CoA + NADPH + H+ (R04753, EC 1.3.1.38). Catalysed by mitochondrial enoyl-[acyl-carrier protein] reductase / trans-2-enoyl-CoA reductase: MECR.
17. Decanoyl-CoA + Acetyl-CoA <=> 3-Oxododecanoyl-CoA. Reaction R04742 (ACAA2, 125937109, HADHB, ACAA1), as in step 12 of module M00087.
18. 3-Oxododecanoyl-CoA <=> (S)-3-Hydroxydodecanoyl-CoA. Reaction R04741 (HADH, EHHADH, HADHA), as in step 11 of module M00087.
19. (S)-3-Hydroxydodecanoyl-CoA <=> 2-trans-Dodecenoyl-CoA. Reaction R04170 (ECHS1, EHHADH, HADHA), as in step 10 of module M00087.
20. 2-trans-Dodecenoyl-CoA <=> Lauroyl-CoA. Lauroyl-CoA + NADP+ <=> 2-trans-Dodecenoyl-CoA + NADPH + H+ (R03856, EC 1.3.1.38). Catalysed by mitochondrial enoyl-[acyl-carrier protein] reductase / trans-2-enoyl-CoA reductase: MECR.
21. Lauroyl-CoA + Acetyl-CoA <=> 3-Oxotetradecanoyl-CoA. Reaction R03858 (ACAA2, 125937109, HADHB, ACAA1), as in step 8 of module M00087.
22. 3-Oxotetradecanoyl-CoA <=> (S)-3-Hydroxytetradecanoyl-CoA. Reaction R04739 (HADH, EHHADH, HADHA), as in step 7 of module M00087.
23. (S)-3-Hydroxytetradecanoyl-CoA <=> trans-Tetradec-2-enoyl-CoA. Reaction R04740 (ECHS1, EHHADH, HADHA), as in step 6 of module M00087.
24. trans-Tetradec-2-enoyl-CoA <=> Tetradecanoyl-CoA. Tetradecanoyl-CoA + NADP+ <=> trans-Tetradec-2-enoyl-CoA + NADPH + H+ (R03989, EC 1.3.1.38). Catalysed by mitochondrial enoyl-[acyl-carrier protein] reductase / trans-2-enoyl-CoA reductase: MECR.
25. Tetradecanoyl-CoA + Acetyl-CoA <=> 3-Oxopalmitoyl-CoA. Reaction R03991 (ACAA2, 125937109, HADHB, ACAA1), as in step 4 of module M00087.
26. 3-Oxopalmitoyl-CoA <=> (S)-3-Hydroxyhexadecanoyl-CoA. Reaction R04737 (HADH, EHHADH, HADHA), as in step 3 of module M00087.
27. (S)-3-Hydroxyhexadecanoyl-CoA <=> trans-Hexadec-2-enoyl-CoA. Reaction R04738 (ECHS1, EHHADH, HADHA), as in step 2 of module M00087.
28. trans-Hexadec-2-enoyl-CoA <=> Palmitoyl-CoA. Palmitoyl-CoA + NADP+ <=> trans-Hexadec-2-enoyl-CoA + NADPH + H+ (R01278, EC 1.3.1.38). Catalysed by mitochondrial enoyl-[acyl-carrier protein] reductase / trans-2-enoyl-CoA reductase: MECR.

[Cholesterol biosynthesis, FPP => cholesterol (module M00101, complete in this genome)]
1. trans,trans-Farnesyl diphosphate <=> Presqualene diphosphate. 2 trans,trans-Farnesyl diphosphate <=> Diphosphate + Presqualene diphosphate (R00702, EC 2.5.1.21). Catalysed by farnesyl-diphosphate farnesyltransferase: FDFT1 (125923231).
2. Presqualene diphosphate <=> Squalene. Presqualene diphosphate + NADPH + H+ <=> Diphosphate + Squalene + NADP+ (R02872, EC 2.5.1.21). Catalysed by farnesyl-diphosphate farnesyltransferase: FDFT1.
3. Squalene <=> (S)-2,3-Epoxysqualene. Squalene + Oxygen + [Reduced NADPH---hemoprotein reductase] <=> (S)-2,3-Epoxysqualene + [Oxidized NADPH---hemoprotein reductase] + H2O (R02874, EC 1.14.14.17). Catalysed by squalene monooxygenase: SQLE (125924733).
4. (S)-2,3-Epoxysqualene <=> Lanosterol (R03199, EC 5.4.99.7). Catalysed by lanosterol synthase: LSS (125920645).
5. Lanosterol <=> 4,4-Dimethyl-5alpha-cholesta-8,14,24-trien-3beta-ol. Lanosterol + 3 [Reduced NADPH---hemoprotein reductase] + 3 Oxygen <=> 4,4-Dimethyl-5alpha-cholesta-8,14,24-trien-3beta-ol + Formate + 3 [Oxidized NADPH---hemoprotein reductase] + 4 H2O (R05640, EC 1.14.14.154). Catalysed by sterol 14alpha-demethylase: 125929901.
6. 4,4-Dimethyl-5alpha-cholesta-8,14,24-trien-3beta-ol <=> 14-Demethyllanosterol. 14-Demethyllanosterol + NADP+ <=> 4,4-Dimethyl-5alpha-cholesta-8,14,24-trien-3beta-ol + NADPH + H+ (R05639, EC 1.3.1.70). Catalysed by Delta14-sterol reductase: TM7SF2 (125930942); Delta14-sterol reductase (lamin-B receptor): LBR (125925856).
7. 14-Demethyllanosterol <=> 4alpha-Methylzymosterol-4-carboxylate. 14-Demethyllanosterol + 6 Ferrocytochrome b5 + 3 Oxygen + 6 H+ <=> 4alpha-Methylzymosterol-4-carboxylate + 6 Ferricytochrome b5 + 4 H2O (R07509, EC 1.14.18.9). Catalysed by methylsterol monooxygenase: MSMO1 (125923182).
8. 4alpha-Methylzymosterol-4-carboxylate <=> 3-Keto-4-methylzymosterol. 4alpha-Methylzymosterol-4-carboxylate + NADP+ <=> 3-Keto-4-methylzymosterol + NADPH + H+ + CO2 (R07494, EC 1.1.1.170). Catalysed by sterol-4alpha-carboxylate 3-dehydrogenase (decarboxylating): NSDHL (125932052).
9. 3-Keto-4-methylzymosterol <=> 4alpha-Methylzymosterol. 3-Keto-4-methylzymosterol + NADPH + H+ <=> 4alpha-Methylzymosterol + NADP+ (R07495, EC 1.1.1.270). Catalysed by 17beta-estradiol 17-dehydrogenase / 3beta-hydroxysteroid 3-dehydrogenase: HSD17B7 (125925561).
10. 4alpha-Methylzymosterol <=> 4alpha-Carboxy-5alpha-cholesta-8,24-dien-3beta-ol. 4alpha-Methylzymosterol + 6 Ferrocytochrome b5 + 3 Oxygen + 6 H+ <=> 4alpha-Carboxy-5alpha-cholesta-8,24-dien-3beta-ol + 6 Ferricytochrome b5 + 4 H2O (R12403, EC 1.14.18.9). Catalysed by methylsterol monooxygenase: MSMO1.
11. 4alpha-Carboxy-5alpha-cholesta-8,24-dien-3beta-ol <=> Zymosterone. 4alpha-Carboxy-5alpha-cholesta-8,24-dien-3beta-ol + NADP+ <=> Zymosterone + NADPH + H+ + CO2 (R12404, EC 1.1.1.170). Catalysed by sterol-4alpha-carboxylate 3-dehydrogenase (decarboxylating): NSDHL.
12. Zymosterone <=> Zymosterol. Zymosterone + NADPH + H+ <=> Zymosterol + NADP+ (R12405, EC 1.1.1.270). Catalysed by 17beta-estradiol 17-dehydrogenase / 3beta-hydroxysteroid 3-dehydrogenase: HSD17B7.
13. Zymosterol <=> 5alpha-Cholest-8-en-3beta-ol. Zymosterol + NADPH + H+ <=> 5alpha-Cholest-8-en-3beta-ol + NADP+ (R07498, EC 1.3.1.72). Catalysed by Delta24-sterol reductase: DHCR24 (125912567).
14. 5alpha-Cholest-8-en-3beta-ol <=> Lathosterol. Lathosterol <=> 5alpha-Cholest-8-en-3beta-ol (R03353, EC 5.3.3.5). Catalysed by cholestenol Delta-isomerase: EBP (125931654).
15. Lathosterol <=> 7-Dehydrocholesterol. Lathosterol + 2 Ferrocytochrome b5 + Oxygen + 2 H+ <=> 7-Dehydrocholesterol + 2 Ferricytochrome b5 + 2 H2O (R07215, EC 1.14.19.20). Catalysed by Delta7-sterol 5-desaturase: SC5D (125915225).
16. 7-Dehydrocholesterol <=> Cholesterol. Cholesterol + NAD+ <=> 7-Dehydrocholesterol + NADH + H+ (R01451, EC 1.3.1.21). Catalysed by 7-dehydrocholesterol reductase: DHCR7 (125929951). Alternatively: Cholesterol + NADP+ <=> 7-Dehydrocholesterol + NADPH + H+ (R01456, EC 1.3.1.21). Catalysed by 7-dehydrocholesterol reductase: DHCR7.

[N-glycan precursor biosynthesis (module M00055, complete in this genome)]
1. Dolichyl phosphate <=> N-Acetyl-D-glucosaminyldiphosphodolichol. UDP-N-acetyl-alpha-D-glucosamine + Dolichyl phosphate <=> UMP + N-Acetyl-D-glucosaminyldiphosphodolichol (R05969, EC 2.7.8.15). Catalysed by UDP-N-acetylglucosamine--dolichyl-phosphate N-acetylglucosaminephosphotransferase: DPAGT1 (125909061).
2. N-Acetyl-D-glucosaminyldiphosphodolichol <=> N,N'-Chitobiosyldiphosphodolichol. UDP-N-acetyl-D-glucosamine + N-Acetyl-D-glucosaminyldiphosphodolichol <=> UDP + N,N'-Chitobiosyldiphosphodolichol (R05970, EC 2.4.1.141). Catalysed by beta-1,4-N-acetylglucosaminyltransferase: ALG13 (125931910); beta-1,4-N-acetylglucosaminyltransferase: ALG14 (125912381).
3. N,N'-Chitobiosyldiphosphodolichol <=> (GlcNAc)2 (Man)1 (PP-Dol)1. GDP-D-mannose + N,N'-Chitobiosyldiphosphodolichol <=> GDP + G00003 (R05972, EC 2.4.1.142). Catalysed by beta-1,4-mannosyltransferase: ALG1 (125927282).
4. (GlcNAc)2 (Man)1 (PP-Dol)1 <=> (GlcNAc)2 (Man)2 (PP-Dol)1. GDP-D-mannose + G00003 <=> GDP + G00004 (R05973, EC 2.4.1.132). Catalysed by alpha-1,3/alpha-1,6-mannosyltransferase: ALG2 (125920188).
5. (GlcNAc)2 (Man)2 (PP-Dol)1 <=> (GlcNAc)2 (Man)3 (PP-Dol)1. GDP-D-mannose + G00004 <=> GDP + G00005 (R06238, EC 2.4.1.257). Catalysed by alpha-1,3/alpha-1,6-mannosyltransferase: ALG2.
6. (GlcNAc)2 (Man)3 (PP-Dol)1 <=> (GlcNAc)2 (Man)4 (PP-Dol)1. G00005 + GDP-D-mannose <=> G10526 + GDP (R06127, EC 2.4.1.131). Catalysed by alpha-1,2-mannosyltransferase: ALG11 (125933743).
7. (GlcNAc)2 (Man)4 (PP-Dol)1 <=> (GlcNAc)2 (Man)5 (PP-Dol)1. G10526 + GDP-D-mannose <=> G00006 + GDP (R06128, EC 2.4.1.131). Catalysed by alpha-1,2-mannosyltransferase: ALG11.
